Citrate cycle (TCA cycle) in Porphyromonas asaccharolytica
Subsystem of 28123.0 (lanl/friendlyNets), a genome-scale metabolic model of Porphyromonas asaccharolytica. It holds 4 reactions and 11 genes.
The model file names no subsystems; reactions are grouped by the subsystem or pathway that their identifiers have in BiGG, VMH, KEGG or MetaCyc, so a group may be only a fragment of its pathway.

- H2CO3 + ATP + Pyruvate → ADP + Phosphate + Oxaloacetate + H+ in the cytosol. Pyruvate:carbon-dioxide ligase (ADP-forming) (EC 6.4.1.1), encoded by EFR35115.1.
- L-Malate + NAD ⇌ NADH + Oxaloacetate + H+ in the cytosol. (S)-malate:NAD+ oxidoreductase (EC 1.1.1.299, 1.1.1.37), encoded by EFR34325.1.
- L-Malate ⇌ H2O + Fumarate in the cytosol. (S)-malate hydro-lyase (fumarate-forming) (EC 4.2.1.2), encoded by EFR34287.1 or EFR34290.1 or EFR34754.1.
- CoA + 2-Oxoglutarate + 2 Oxidizedferredoxin → CO2 + H+ + Succinyl-CoA + 2 Reducedferredoxin in the cytosol. 2-oxoglutarate:ferredoxin oxidoreductase (decarboxylating) (EC 1.2.7.3), encoded by EFR35121.1 or EFR34181.1 or EFR34166.1 or EFR35118.1 or EFR34216.1 or EFR35118.1 or EFR34146.1.

Genes: EFR35115.1, EFR34325.1, EFR34287.1, EFR34290.1, EFR34754.1, EFR35121.1, EFR34181.1, EFR34166.1, EFR35118.1, EFR34216.1, EFR34146.1